Path2Models BMID000000142128: Aflatoxin biosynthesis
Organism: Chlamydia psittaci 01DC12
1 reaction and 4 genes.
The model assigns no subsystems; reactions are grouped by the KEGG pathway of their KEGG reaction, so a group may be only a fragment of its pathway. Arrows are two-way because the pipeline did not curate directions.

1. Acetyl-CoA:carbon-dioxide ligase (ADP-forming), EC 6.4.1.2
   H(+) + malonyl-CoA(5-) + ADP + phosphate ⇌ acetyl-CoA(4-) + ATP + bicarbonate  (intracellular)
   Genes: BN356_3431 or BN356_3771 or BN356_5501 or BN356_5511
   KEGG R00742

Genes: BN356_3431, BN356_3771, BN356_5501, BN356_5511